# Carbon metabolism - Streptomyces nojiriensis
KEGG pathway snf01200
Organism: Streptomyces nojiriensis (Prokaryotes > Bacteria > Actinomycetota > Streptomyces)
Genes are placed on KEGG's reference pathway by orthology. The organism may not use every step.
Only part of this genome's gene assignments is listed here.
Class: Pathway map

Pentose phosphate pathway (Pentose phosphate cycle) (module M00004, complete in this genome):
Step 1: beta-D-Glucose 6-phosphate => D-Glucono-1,5-lactone 6-phosphate. beta-D-Glucose 6-phosphate + NADP+ <=> D-Glucono-1,5-lactone 6-phosphate + NADPH + H+ (R02736, EC 1.1.1.363, 1.1.1.49). Catalysed by glucose-6-phosphate 1-dehydrogenase: zwf2 (JYK04_02577), zwf (JYK04_08059). Alternatively: beta-D-Glucose 6-phosphate + NAD+ <=> D-Glucono-1,5-lactone 6-phosphate + NADH + H+ (R10907, EC 1.1.1.363). Catalysed by glucose-6-phosphate 1-dehydrogenase: zwf2, zwf.
Step 2: D-Glucono-1,5-lactone 6-phosphate => 6-Phospho-D-gluconate. D-Glucono-1,5-lactone 6-phosphate + H2O <=> 6-Phospho-D-gluconate (R02035, EC 3.1.1.31). Catalysed by 6-phosphogluconolactonase: pgl_2 (JYK04_02579).
Step 3: 6-Phospho-D-gluconate => D-Ribulose 5-phosphate. 6-Phospho-D-gluconate + NADP+ <=> D-Ribulose 5-phosphate + CO2 + NADPH + H+ (R01528, EC 1.1.1.44). Catalysed by 6-phosphogluconate dehydrogenase: JYK04_04396, gndA (JYK04_07137). Alternatively: 6-Phospho-D-gluconate + NAD+ <=> D-Ribulose 5-phosphate + CO2 + NADH + H+ (R10221, EC 1.1.1.343). Catalysed by 6-phosphogluconate dehydrogenase: JYK04_04396, gndA.
Step 4: D-Ribulose 5-phosphate <=> D-Xylulose 5-phosphate (R01529, EC 5.1.3.1). Catalysed by ribulose-phosphate 3-epimerase: rpe (JYK04_02128).
Step 5: From the product of step 3: D-Ribulose 5-phosphate <=> D-Ribose 5-phosphate. D-Ribose 5-phosphate <=> D-Ribulose 5-phosphate (R01056, EC 5.3.1.6). Catalysed by ribose 5-phosphate isomerase B: rpiB_1 (JYK04_03263), rpiB_2 (JYK04_08187).
Step 6: D-Ribose 5-phosphate + D-Xylulose 5-phosphate <=> Sedoheptulose 7-phosphate + D-Glyceraldehyde 3-phosphate. Sedoheptulose 7-phosphate + D-Glyceraldehyde 3-phosphate <=> D-Ribose 5-phosphate + D-Xylulose 5-phosphate (R01641, EC 2.2.1.1). Catalysed by transketolase: tkt (JYK04_02575).
Step 7: Sedoheptulose 7-phosphate + D-Glyceraldehyde 3-phosphate <=> D-Erythrose 4-phosphate + D-Fructose 6-phosphate (R08575, EC 2.2.1.2). Catalysed by transaldolase: tal_1 (JYK04_02576).
Step 8: D-Erythrose 4-phosphate + D-Xylulose 5-phosphate <=> D-Fructose 6-phosphate + D-Glyceraldehyde 3-phosphate. D-Fructose 6-phosphate + D-Glyceraldehyde 3-phosphate <=> D-Erythrose 4-phosphate + D-Xylulose 5-phosphate (R01067, EC 2.2.1.1). Catalysed by transketolase: tkt.
Step 9: D-Fructose 6-phosphate <=> alpha-D-Glucose 6-phosphate. alpha-D-Glucose 6-phosphate <=> D-Fructose 6-phosphate (R13199, EC 5.3.1.9). Catalysed by glucose-6-phosphate isomerase: pgi (JYK04_02580).
Step 10: alpha-D-Glucose 6-phosphate <=> beta-D-Glucose 6-phosphate (R02739, EC 5.3.1.9). Catalysed by glucose-6-phosphate isomerase: pgi.

Glycolysis (Embden-Meyerhof pathway), glucose => pyruvate (module M00001, complete in this genome):
Step 1: alpha-D-Glucose => alpha-D-Glucose 6-phosphate. ATP + alpha-D-Glucose <=> ADP + alpha-D-Glucose 6-phosphate (R01786, EC 2.7.1.2). Catalysed by glucokinase: glkA_1 (JYK04_02811), glkA_2 (JYK04_04030), glkA_3 (JYK04_06187), glkA_4 (JYK04_06692). Alternatively: Polyphosphate + alpha-D-Glucose <=> Polyphosphate + alpha-D-Glucose 6-phosphate (R02189, EC 2.7.1.63). Catalysed by polyphosphate glucokinase: ppgK (JYK04_05429).
Step 2: alpha-D-Glucose 6-phosphate <=> D-Fructose 6-phosphate. Reaction R13199 (pgi), as in step 9 of module M00004.
Step 3: D-Fructose 6-phosphate => D-Fructose 1,6-bisphosphate. ATP + D-Fructose 6-phosphate <=> ADP + D-Fructose 1,6-bisphosphate (R00756, EC 2.7.1.11). Catalysed by ATP-dependent phosphofructokinase / diphosphate-dependent phosphofructokinase: pfkA2_1 (JYK04_01900), pfp (JYK04_02804), pfkA2_2 (JYK04_05808).
Step 4: D-Fructose 1,6-bisphosphate <=> Glycerone phosphate + D-Glyceraldehyde 3-phosphate (R01068, EC 4.1.2.13). Catalysed by fructose-bisphosphate aldolase, class II: fba_1 (JYK04_01376), fba_2 (JYK04_04672).
Step 5: Glycerone phosphate <=> D-Glyceraldehyde 3-phosphate. D-Glyceraldehyde 3-phosphate <=> Glycerone phosphate (R01015, EC 5.3.1.1). Catalysed by triosephosphate isomerase (TIM): tpiA (JYK04_02583).
Step 6: D-Glyceraldehyde 3-phosphate <=> 3-Phospho-D-glyceroyl phosphate. D-Glyceraldehyde 3-phosphate + Orthophosphate + NAD+ <=> 3-Phospho-D-glyceroyl phosphate + NADH + H+ (R01061, EC 1.2.1.12). Catalysed by glyceraldehyde 3-phosphate dehydrogenase (phosphorylating): gap2_1 (JYK04_00542), gap2_2 (JYK04_02585), gap2_3 (JYK04_06914).
Step 7: 3-Phospho-D-glyceroyl phosphate <=> 3-Phospho-D-glycerate. ATP + 3-Phospho-D-glycerate <=> ADP + 3-Phospho-D-glyceroyl phosphate (R01512, EC 2.7.2.3). Catalysed by phosphoglycerate kinase: pgk (JYK04_02584).
Step 8: 3-Phospho-D-glycerate <=> 2-Phospho-D-glycerate. 2-Phospho-D-glycerate <=> 3-Phospho-D-glycerate (R01518, EC 5.4.2.11). Catalysed by 2,3-bisphosphoglycerate-dependent phosphoglycerate mutase: gpmA (JYK04_04087).
Step 9: 2-Phospho-D-glycerate <=> Phosphoenolpyruvate. 2-Phospho-D-glycerate <=> Phosphoenolpyruvate + H2O (R00658, EC 4.2.1.11). Catalysed by enolase 1/2/3: eno (JYK04_03666).
Step 10: Phosphoenolpyruvate => Pyruvate. ATP + Pyruvate <=> ADP + Phosphoenolpyruvate (R00200, EC 2.7.1.40). Catalysed by pyruvate kinase: pyk_1 (JYK04_02649), pyk_2 (JYK04_05805).

Citrate cycle (TCA cycle, Krebs cycle) (module M00009, complete in this genome):
Step 1: Acetyl-CoA + Oxaloacetate <=> Citrate. Citrate + CoA <=> Acetyl-CoA + H2O + Oxaloacetate (R00351, EC 2.3.3.1). Catalysed by citrate synthase: gltA2 (JYK04_03366), citA_1 (JYK04_03934), citZ (JYK04_06241), citA_2 (JYK04_06242).
Step 2: Citrate => Isocitrate. Citrate <=> cis-Aconitate + H2O (R01325, EC 4.2.1.3). Catalysed by aconitate hydratase A / 2-methylisocitrate dehydratase: acnA (JYK04_06401). Then: Isocitrate <=> cis-Aconitate + H2O (R01900, EC 4.2.1.3). Catalysed by aconitate hydratase A / 2-methylisocitrate dehydratase: acnA. Alternatively: Citrate <=> Isocitrate (R01324, EC 4.2.1.3). Catalysed by aconitate hydratase A / 2-methylisocitrate dehydratase: acnA.
Step 3: Isocitrate => 2-Oxoglutarate. Isocitrate + NADP+ <=> Oxalosuccinate + NADPH + H+ (R01899, EC 1.1.1.42). Catalysed by isocitrate dehydrogenase: icd (JYK04_06925). Then: Oxalosuccinate <=> 2-Oxoglutarate + CO2 (R00268, EC 1.1.1.42). Catalysed by isocitrate dehydrogenase: icd. Alternatively: Isocitrate + NADP+ <=> 2-Oxoglutarate + CO2 + NADPH + H+ (R00267, EC 1.1.1.42). Catalysed by isocitrate dehydrogenase: icd.
Step 4: 2-Oxoglutarate + Enzyme N6-(lipoyl)lysine => [Dihydrolipoyllysine-residue succinyltransferase] S-succinyldihydrolipoyllysine. 2-Oxoglutarate + Thiamin diphosphate <=> 3-Carboxy-1-hydroxypropyl-ThPP + CO2 (R00621, EC 1.2.4.2). Catalysed by multifunctional 2-oxoglutarate metabolism enzyme: kgd (JYK04_05665). Then: 3-Carboxy-1-hydroxypropyl-ThPP + Enzyme N6-(lipoyl)lysine <=> [Dihydrolipoyllysine-residue succinyltransferase] S-succinyldihydrolipoyllysine + Thiamin diphosphate (R03316, EC 1.2.4.2). Catalysed by multifunctional 2-oxoglutarate metabolism enzyme: kgd. Alternatively: 2-Oxoglutarate + Enzyme N6-(lipoyl)lysine <=> [Dihydrolipoyllysine-residue succinyltransferase] S-succinyldihydrolipoyllysine + CO2 (R01700, EC 1.2.4.2). Catalysed by multifunctional 2-oxoglutarate metabolism enzyme: kgd.
Step 5: [Dihydrolipoyllysine-residue succinyltransferase] S-succinyldihydrolipoyllysine => Succinyl-CoA + Enzyme N6-(dihydrolipoyl)lysine. Succinyl-CoA + Enzyme N6-(dihydrolipoyl)lysine <=> CoA + [Dihydrolipoyllysine-residue succinyltransferase] S-succinyldihydrolipoyllysine (R02570, EC 2.3.1.61). Catalysed by multifunctional 2-oxoglutarate metabolism enzyme: kgd.
Step 6: Enzyme N6-(dihydrolipoyl)lysine => Enzyme N6-(lipoyl)lysine. Enzyme N6-(dihydrolipoyl)lysine + NAD+ <=> Enzyme N6-(lipoyl)lysine + NADH + H+ (R07618, EC 1.8.1.4). Catalysed by dihydrolipoyl dehydrogenase: pdhD (JYK04_02863), lpd (JYK04_06472).
- Alternative to steps 4-5: 2-Oxoglutarate <=> Succinyl-CoA. 2 Reduced ferredoxin + Succinyl-CoA + CO2 + 2 H+ <=> 2 Oxidized ferredoxin + 2-Oxoglutarate + CoA (R01197, EC 1.2.7.11, 1.2.7.3). Catalysed by 2-oxoglutarate/2-oxoacid ferredoxin oxidoreductase subunit alpha: korA (JYK04_05036); 2-oxoglutarate/2-oxoacid ferredoxin oxidoreductase subunit beta: korB (JYK04_05035).
Step 7: Succinyl-CoA <=> Succinate. ATP + Succinate + CoA <=> ADP + Orthophosphate + Succinyl-CoA (R00405, EC 6.2.1.5). Catalysed by succinyl-CoA synthetase alpha subunit: sucD (JYK04_05204); succinyl-CoA synthetase beta subunit: sucC (JYK04_05203).
Step 8: Succinate <=> Fumarate. Quinone + Succinate <=> Hydroquinone + Fumarate (R02164, EC 1.3.5.1). Catalysed by succinate dehydrogenase flavoprotein subunit: sdhA_1 (JYK04_05244), sdhA_2 (JYK04_05462), frdA (JYK04_07170); succinate dehydrogenase iron-sulfur subunit: sdhB (JYK04_05243), frdB_1 (JYK04_05461), frdB_2 (JYK04_07171); succinate dehydrogenase cytochrome b subunit: sdhC (JYK04_05246), JYK04_07169.
Step 9: Fumarate <=> (S)-Malate. (S)-Malate <=> Fumarate + H2O (R01082, EC 4.2.1.2). Catalysed by fumarate hydratase, class I: fumB (JYK04_05418); fumarate hydratase, class II: fumC (JYK04_05411).
Step 10: (S)-Malate <=> Oxaloacetate. (S)-Malate + NAD+ <=> Oxaloacetate + NADH + H+ (R00342, EC 1.1.1.37). Catalysed by malate dehydrogenase: mdh (JYK04_05215).

Glyoxylate cycle (module M00012, complete in this genome):
Step 1: Acetyl-CoA + Oxaloacetate <=> Citrate. Reaction R00351 (gltA2, citA_1, citZ, citA_2), as in step 1 of module M00009.
Step 2: Citrate => cis-Aconitate. Reaction R01325 (acnA), as in step 2 of module M00009.
Step 3: cis-Aconitate => Isocitrate. Reaction R01900 (acnA), as in step 2 of module M00009.
Step 4: Isocitrate => Glyoxylate. Isocitrate <=> Succinate + Glyoxylate (R00479, EC 4.1.3.1). Catalysed by isocitrate/methylisocitrate lyase: icl1 (JYK04_07659).
Step 5: Acetyl-CoA + Glyoxylate <=> (S)-Malate. (S)-Malate + CoA <=> Acetyl-CoA + H2O + Glyoxylate (R00472, EC 2.3.3.9). Catalysed by malate synthase: aceB_1 (JYK04_06655), aceB_2 (JYK04_07660).
Step 6: (S)-Malate <=> Oxaloacetate. Reaction R00342 (mdh), as in step 10 of module M00009.

Glycine cleavage system (module M00621, complete in this genome):
Step 1: Glycine + Lipoylprotein <=> [Protein]-S8-aminomethyldihydrolipoyllysine + CO2 (R03425, EC 1.4.4.2). Catalysed by glycine cleavage system P protein (glycine dehydrogenase): gcvP (JYK04_01993).
Step 2: [Protein]-S8-aminomethyldihydrolipoyllysine + Tetrahydrofolate <=> Dihydrolipoylprotein + 5,10-Methylenetetrahydrofolate + Ammonia (R04125, EC 2.1.2.10). Catalysed by glycine cleavage system T protein (aminomethyltransferase): gcvT_2 (JYK04_05857).
Step 3: Dihydrolipoylprotein => Lipoylprotein. Dihydrolipoylprotein + NAD+ <=> Lipoylprotein + NADH + H+ (R03815, EC 1.8.1.4). Catalysed by dihydrolipoyl dehydrogenase: pdhD, lpd.
Step 4: From the substrate of step 2: Glycine + Tetrahydrofolate => Ammonia + 5,10-Methylenetetrahydrofolate. Glycine + Tetrahydrofolate + NAD+ <=> 5,10-Methylenetetrahydrofolate + Ammonia + CO2 + NADH + H+ (R01221, EC 1.4.1.27). Catalysed by glycine cleavage system P protein (glycine dehydrogenase): gcvP; dihydrolipoyl dehydrogenase: pdhD, lpd; glycine cleavage system T protein (aminomethyltransferase): gcvT_2; glycine cleavage system H protein: gcvH (JYK04_05856).

Serine biosynthesis, glycerate-3P => serine (module M00020, complete in this genome):
Step 1: 3-Phospho-D-glycerate => 3-Phosphonooxypyruvate. 3-Phospho-D-glycerate + NAD+ <=> 3-Phosphonooxypyruvate + NADH + H+ (R01513, EC 1.1.1.95). Catalysed by D-3-phosphoglycerate dehydrogenase / 2-oxoglutarate reductase: serA (JYK04_05908).
Step 2: 3-Phosphonooxypyruvate => O-Phospho-L-serine. O-Phospho-L-serine + 2-Oxoglutarate <=> 3-Phosphonooxypyruvate + L-Glutamate (R04173, EC 2.6.1.52). Catalysed by phosphoserine aminotransferase: serC (JYK04_03946).
Step 3: O-Phospho-L-serine => L-Serine. O-Phospho-L-serine + H2O <=> L-Serine + Orthophosphate (R00582, EC 3.1.3.3). Catalysed by phosphoserine phosphatase: JYK04_02478, JYK04_04359.

Phosphate acetyltransferase-acetate kinase pathway, acetyl-CoA => acetate (module M00579, complete in this genome):
Step 1: Acetyl-CoA <=> Acetyl phosphate. Acetyl-CoA + Orthophosphate <=> CoA + Acetyl phosphate (R00230, EC 2.3.1.8). Catalysed by phosphate acetyltransferase: pta (JYK04_05807).
Step 2: Acetyl phosphate <=> Acetate. ATP + Acetate <=> ADP + Acetyl phosphate (R00315, EC 2.7.2.1). Catalysed by acetate kinase: ackA (JYK04_05806).

Reductive pentose phosphate cycle (Calvin cycle) (module M00165, partly present):
Step 1: CO2 + D-Ribulose 1,5-bisphosphate => 3-Phospho-D-glycerate. Reaction R00024.
Step 2: 3-Phospho-D-glycerate <=> 3-Phospho-D-glyceroyl phosphate. Reaction R01512 (pgk), as in step 7 of module M00001.
Step 3: 3-Phospho-D-glyceroyl phosphate <=> D-Glyceraldehyde 3-phosphate. Reaction R01061 (gap2_1, gap2_2, gap2_3), as in step 6 of module M00001.
Step 4: D-Glyceraldehyde 3-phosphate <=> Glycerone phosphate. Reaction R01015 (tpiA), as in step 5 of module M00001.
Step 5: D-Glyceraldehyde 3-phosphate + Glycerone phosphate <=> D-Fructose 1,6-bisphosphate. Reaction R01068 (fba_1, fba_2), as in step 4 of module M00001.
Step 6: D-Fructose 1,6-bisphosphate => D-Fructose 6-phosphate. D-Fructose 1,6-bisphosphate + H2O <=> D-Fructose 6-phosphate + Orthophosphate (R00762, EC 3.1.3.11). Catalysed by fructose-1,6-bisphosphatase II: glpX (JYK04_05422).
Step 7: D-Fructose 6-phosphate + D-Glyceraldehyde 3-phosphate <=> D-Erythrose 4-phosphate + D-Xylulose 5-phosphate. Reaction R01067 (tkt), as in step 8 of module M00004.
Step 8: D-Erythrose 4-phosphate + Glycerone phosphate => Sedoheptulose 1,7-bisphosphate. Sedoheptulose 1,7-bisphosphate <=> Glycerone phosphate + D-Erythrose 4-phosphate (R01829, EC 4.1.2.13). Catalysed by fructose-bisphosphate aldolase, class II: fba_1, fba_2.
Step 9: From the product of step 7: D-Erythrose 4-phosphate + D-Fructose 6-phosphate <=> Sedoheptulose 7-phosphate + D-Glyceraldehyde 3-phosphate. Reaction R08575 (tal_1), as in step 7 of module M00004.
Step 10: From the product of step 8: Sedoheptulose 1,7-bisphosphate => Sedoheptulose 7-phosphate. Reaction R01845.
Step 11: Sedoheptulose 7-phosphate + D-Glyceraldehyde 3-phosphate <=> D-Ribose 5-phosphate + D-Xylulose 5-phosphate. Reaction R01641 (tkt), as in step 6 of module M00004.
Step 12: D-Ribose 5-phosphate <=> D-Ribulose 5-phosphate. Reaction R01056 (rpiB_1, rpiB_2), as in step 5 of module M00004.
Step 13: From the product of step 11: D-Xylulose 5-phosphate <=> D-Ribulose 5-phosphate. Reaction R01529 (rpe), as in step 4 of module M00004.
Step 14: D-Ribulose 5-phosphate => D-Ribulose 1,5-bisphosphate. Reaction R01523.

Reductive citrate cycle (Arnon-Buchanan cycle) (module M00173, partly present):
Step 1: Acetyl-CoA <=> Pyruvate. 2 Reduced ferredoxin + Acetyl-CoA + CO2 + 2 H+ <=> 2 Oxidized ferredoxin + Pyruvate + CoA (R01196, EC 1.2.7.11). Catalysed by 2-oxoglutarate/2-oxoacid ferredoxin oxidoreductase subunit alpha: korA; 2-oxoglutarate/2-oxoacid ferredoxin oxidoreductase subunit beta: korB.
Step 2: Pyruvate => Phosphoenolpyruvate. ATP + Pyruvate + Orthophosphate <=> AMP + Phosphoenolpyruvate + Diphosphate (R00206, EC 2.7.9.1). Catalysed by pyruvate, orthophosphate dikinase: ppdK (JYK04_03155).
Step 3: Phosphoenolpyruvate => Oxaloacetate. Orthophosphate + Oxaloacetate <=> H2O + Phosphoenolpyruvate + CO2 (R00345, EC 4.1.1.31). Catalysed by phosphoenolpyruvate carboxylase: ppc (JYK04_03698).
Step 4: Oxaloacetate <=> (S)-Malate. Reaction R00342 (mdh), as in step 10 of module M00009.
Step 5: (S)-Malate <=> Fumarate. Reaction R01082 (fumB, fumC), as in step 9 of module M00009.
Step 6: Fumarate <=> Succinate. Reaction R02164 (sdhA_1, sdhA_2, frdA, sdhB, frdB_1, frdB_2, sdhC, JYK04_07169), as in step 8 of module M00009.
Step 7: Succinate <=> Succinyl-CoA. Reaction R00405 (sucD, sucC), as in step 7 of module M00009.
Step 8: Succinyl-CoA <=> 2-Oxoglutarate. Reaction R01197 (korA, korB), as in the alternative to steps 4-5 of module M00009.
Step 9: 2-Oxoglutarate <=> Isocitrate. Reaction R00267 (icd), as in step 3 of module M00009.
Step 10: Isocitrate => cis-Aconitate. Reaction R01900 (acnA), as in step 2 of module M00009.
Step 11: cis-Aconitate => Citrate. Reaction R01325 (acnA), as in step 2 of module M00009.
Step 12: Citrate => (3S)-Citryl-CoA. Reaction R01322.
Step 13: (3S)-Citryl-CoA => Oxaloacetate + Acetyl-CoA. Reaction R00354.

Semi-phosphorylative Entner-Doudoroff pathway, gluconate => glycerate-3P (module M00308, partly present):
Step 1: D-Gluconic acid => 2-Dehydro-3-deoxy-D-gluconate. Reaction R01538.
Step 2: 2-Dehydro-3-deoxy-D-gluconate => 2-Dehydro-3-deoxy-6-phospho-D-gluconate. ATP + 2-Dehydro-3-deoxy-D-gluconate <=> ADP + 2-Dehydro-3-deoxy-6-phospho-D-gluconate (R01541, EC 2.7.1.45). Catalysed by 2-dehydro-3-deoxygluconokinase: kdgK_3 (JYK04_07770).
Step 3: 2-Dehydro-3-deoxy-6-phospho-D-gluconate <=> D-Glyceraldehyde 3-phosphate + Pyruvate (R05605, EC 4.1.2.14). Catalysed by 2-dehydro-3-deoxyphosphogluconate aldolase / (4S)-4-hydroxy-2-oxoglutarate aldolase: kdgA (JYK04_07769).
Step 4: D-Glyceraldehyde 3-phosphate <=> 3-Phospho-D-glyceroyl phosphate. Reaction R01061 (gap2_1, gap2_2, gap2_3), as in step 6 of module M00001.
Step 5: 3-Phospho-D-glyceroyl phosphate <=> 3-Phospho-D-glycerate. Reaction R01512 (pgk), as in step 7 of module M00001.

Propanoyl-CoA metabolism, propanoyl-CoA => succinyl-CoA (module M00741, partly present):
Step 1: Propanoyl-CoA => (S)-Methylmalonyl-CoA. ATP + Propanoyl-CoA + HCO3- <=> ADP + Orthophosphate + (S)-Methylmalonyl-CoA (R01859, EC 6.4.1.3). Catalysed by acetyl-CoA/propionyl-CoA/long-chain acyl-CoA carboxylase, biotin carboxylase, biotin carboxyl carrier protein: accC (JYK04_05302); propionyl-CoA/long-chain acyl-CoA carboxylase carboxyl transferase subunit: accD5 (JYK04_05308).
Step 2: (S)-Methylmalonyl-CoA => (R)-Methylmalonyl-CoA. (R)-Methylmalonyl-CoA <=> (S)-Methylmalonyl-CoA (R02765, EC 5.1.99.1). Catalysed by methylmalonyl-CoA/ethylmalonyl-CoA epimerase: JYK04_05776.
Step 3: (R)-Methylmalonyl-CoA <=> Succinyl-CoA (R00833, EC 5.4.99.2). Catalysed by methylmalonyl-CoA mutase: mutB_1 (JYK04_06320), mutA (JYK04_06321); methylmalonyl-CoA mutase, N-terminal domain: scpA_3 (JYK04_05251).

Further reactions:
- Acetyl-CoA => Malonyl-CoA. ATP + Acetyl-CoA + HCO3- <=> ADP + Orthophosphate + Malonyl-CoA (R00742, EC 6.4.1.2). Catalysed by acetyl-CoA/propionyl-CoA/long-chain acyl-CoA carboxylase, biotin carboxylase, biotin carboxyl carrier protein: accC.
- 3-Hydroxypropionyl-CoA => Propenoyl-CoA. 3-Hydroxypropionyl-CoA <=> Propenoyl-CoA + H2O (R03045, EC 4.2.1.17). Catalysed by 3-hydroxyacyl-CoA dehydrogenase / enoyl-CoA hydratase / 3-hydroxybutyryl-CoA epimerase: fadJ_2 (JYK04_06853).
- Crotonoyl-CoA <=> (S)-3-Hydroxybutanoyl-CoA. (S)-3-Hydroxybutanoyl-CoA <=> Crotonoyl-CoA + H2O (R03026, EC 4.2.1.17). Catalysed by 3-hydroxyacyl-CoA dehydrogenase / enoyl-CoA hydratase / 3-hydroxybutyryl-CoA epimerase: fadJ_2.
- (S)-3-Hydroxybutanoyl-CoA <=> Acetoacetyl-CoA. (S)-3-Hydroxybutanoyl-CoA + NAD+ <=> Acetoacetyl-CoA + NADH + H+ (R01975, EC 1.1.1.35). Catalysed by 3-hydroxyacyl-CoA dehydrogenase / enoyl-CoA hydratase / 3-hydroxybutyryl-CoA epimerase: fadJ_2.
- Acetoacetyl-CoA <=> Acetyl-CoA. 2 Acetyl-CoA <=> CoA + Acetoacetyl-CoA (R00238, EC 2.3.1.16, 2.3.1.9). Catalysed by acetyl-CoA C-acetyltransferase: JYK04_01252, fadA5_1 (JYK04_02675), fadA5_2 (JYK04_03038), thlA (JYK04_03652), JYK04_05777, fadA (JYK04_06852).
- (2S)-Ethylmalonyl-CoA <=> (2R)-Ethylmalonyl-CoA (R09979, EC 5.1.99.1). Catalysed by methylmalonyl-CoA/ethylmalonyl-CoA epimerase: JYK04_05776.
- (2R)-Ethylmalonyl-CoA <=> (2S)-Methylsuccinyl-CoA (R09292, EC 5.4.99.63). Catalysed by ethylmalonyl-CoA mutase: mutB_2 (JYK04_06749).
- Hydrogen peroxide => Oxygen. 2 Hydrogen peroxide <=> Oxygen + 2 H2O (R00009, EC 1.11.1.6). Catalysed by catalase: katE (JYK04_00851), bca_1 (JYK04_05572), bca_2 (JYK04_06641).
- Glycine => L-Serine. 5,10-Methylenetetrahydrofolate + Glycine + H2O <=> Tetrahydrofolate + L-Serine (R00945, EC 2.1.2.1). Catalysed by glycine hydroxymethyltransferase: glyA_1 (JYK04_01534), glyA_2 (JYK04_05225), glyA_3 (JYK04_05745), glyA2 (JYK04_05855).
- (S)-Malate <=> Pyruvate. (S)-Malate + NAD+ <=> Pyruvate + CO2 + NADH + H+ (R00214, EC 1.1.1.38). Catalysed by malate dehydrogenase (oxaloacetate-decarboxylating): JYK04_03546, JYK04_05633.
- Acetate => Acetyl-CoA. ATP + Acetate + CoA <=> AMP + Diphosphate + Acetyl-CoA (R00235, EC 6.2.1.1). Catalysed by acetyl-CoA synthetase: acsA_2 (JYK04_04742), acsA_3 (JYK04_06636).
- 10-Formyltetrahydrofolate => 5,10-Methenyltetrahydrofolate. 5,10-Methenyltetrahydrofolate + H2O <=> 10-Formyltetrahydrofolate + H+ (R01655, EC 3.5.4.9). Catalysed by methylenetetrahydrofolate dehydrogenase (NADP+) / methenyltetrahydrofolate cyclohydrolase: folD_1 (JYK04_05211), folD_2 (JYK04_06782).
- 5,10-Methenyltetrahydrofolate => 5,10-Methylenetetrahydrofolate. 5,10-Methylenetetrahydrofolate + NADP+ <=> 5,10-Methenyltetrahydrofolate + NADPH (R01220, EC 1.5.1.5). Catalysed by methylenetetrahydrofolate dehydrogenase (NADP+) / methenyltetrahydrofolate cyclohydrolase: folD_1, folD_2.
- 5,10-Methylenetetrahydrofolate => 5-Methyltetrahydrofolate. 5-Methyltetrahydrofolate + NAD+ <=> 5,10-Methylenetetrahydrofolate + NADH + H+ (R07168, EC 1.5.1.54). Catalysed by methylenetetrahydrofolate reductase (NADH): metF (JYK04_02787).
- 3-Oxopropanoate => Acetyl-CoA. 3-Oxopropanoate + CoA + NAD+ <=> Acetyl-CoA + CO2 + NADH + H+ (R00705, EC 1.2.1.18, 1.2.1.27). Catalysed by malonate-semialdehyde dehydrogenase (acetylating) / methylmalonate-semialdehyde dehydrogenase: bauC_1 (JYK04_03355), bauC_2 (JYK04_07657).
- 3-Oxopropanoate => Acetyl-CoA. 3-Oxopropanoate + CoA + NADP+ <=> Acetyl-CoA + CO2 + NADPH + H+ (R00706, EC 1.2.1.18). Catalysed by malonate-semialdehyde dehydrogenase (acetylating) / methylmalonate-semialdehyde dehydrogenase: bauC_1, bauC_2.
- O-Acetyl-L-serine + Hydrogen sulfide => L-Cysteine. O-Acetyl-L-serine + Hydrogen sulfide <=> L-Cysteine + Acetate (R00897, EC 2.5.1.47). Catalysed by cysteine synthase: sbnA (JYK04_01472).
- D-Ribose 5-phosphate <=> 5-Phospho-alpha-D-ribose 1-diphosphate. ATP + D-Ribose 5-phosphate <=> AMP + 5-Phospho-alpha-D-ribose 1-diphosphate (R01049, EC 2.7.6.1). Catalysed by ribose-phosphate pyrophosphokinase: prs (JYK04_03695).
- (Z)-But-2-ene-1,2,3-tricarboxylate <=> (2S,3R)-3-Hydroxybutane-1,2,3-tricarboxylate. (2S,3R)-3-Hydroxybutane-1,2,3-tricarboxylate <=> (Z)-But-2-ene-1,2,3-tricarboxylate + H2O (R04425, EC 4.2.1.99). Catalysed by aconitate hydratase A / 2-methylisocitrate dehydratase: acnA.
- Pyruvate => Acetyl-CoA. Pyruvate + CoA + NAD+ <=> Acetyl-CoA + CO2 + NADH + H+ (R00209, EC 1.2.1.104). Catalysed by pyruvate dehydrogenase E1 component: aceE_1 (JYK04_02866), aceE_2 (JYK04_03078); dihydrolipoyl dehydrogenase: pdhD, lpd; pyruvate dehydrogenase E2 component (dihydrolipoyllysine-residue acetyltransferase): dlaT (JYK04_02864).
- Crotonoyl-CoA => Butanoyl-CoA. Butanoyl-CoA + NAD+ <=> Crotonoyl-CoA + NADH + H+ (R01171, EC 1.3.1.44). Catalysed by enoyl-[acyl-carrier protein] reductase / trans-2-enoyl-CoA reductase (NAD+): fabV (JYK04_00518).
- Crotonoyl-CoA => Butanoyl-CoA. Butanoyl-CoA + NADP+ <=> Crotonoyl-CoA + NADPH + H+ (R09738, EC 1.3.1.86). Catalysed by crotonyl-CoA reductase: ccrA2_1 (JYK04_06750).
- (S)-3-Hydroxybutanoyl-CoA <=> Acetoacetyl-CoA. (S)-3-Hydroxybutanoyl-CoA + NADP+ <=> Acetoacetyl-CoA + NADPH + H+ (R01976, EC 1.1.1.157). Catalysed by 3-hydroxybutyryl-CoA dehydrogenase: fadB2_1 (JYK04_02250), paaH (JYK04_04477), JYK04_05762, hbd (JYK04_06752), fadB2_2 (JYK04_07661), fadB2_3 (JYK04_08035).
- 2-Oxoglutarate => Succinyl-CoA. 2-Oxoglutarate + CoA + NAD+ <=> Succinyl-CoA + CO2 + NADH + H+ (R08549, EC 1.2.1.105). Catalysed by dihydrolipoyl dehydrogenase: pdhD, lpd; multifunctional 2-oxoglutarate metabolism enzyme: kgd.
- alpha-D-Glucose 6-phosphate <=> beta-D-Fructose 6-phosphate (R02740, EC 5.3.1.9). Catalysed by glucose-6-phosphate isomerase: pgi.
- L-Serine => Ammonia + Pyruvate. L-Serine <=> Pyruvate + Ammonia (R00220, EC 4.3.1.17, 4.3.1.19). Catalysed by L-serine dehydratase: sdaA (JYK04_05854); threonine dehydratase: tdcB_1 (JYK04_05328), tdcB_2 (JYK04_07002), thadh (JYK04_07529).
- Formate => CO2. Formate + NAD+ <=> H+ + CO2 + NADH (R00519, EC 1.17.1.9). Catalysed by formate dehydrogenase subunit gamma: fdoI (JYK04_00937).
- D-Gluconic acid => 6-Phospho-D-gluconate. ATP + D-Gluconic acid <=> ADP + 6-Phospho-D-gluconate (R01737, EC 2.7.1.12). Catalysed by gluconokinase: JYK04_07802.
- Formaldehyde => Formate. S-(Hydroxymethyl)glutathione + NAD+ <=> S-Formylglutathione + NADH + H+ (R06983, EC 1.1.1.284). Catalysed by S-(hydroxymethyl)glutathione dehydrogenase / alcohol dehydrogenase: JYK04_02366, adhB (JYK04_02992).
- Links beta-D-Glucose and D-Glucono-1,5-lactone. beta-D-Glucose + NAD+ <=> D-Glucono-1,5-lactone + NADH + H+ (R01520, EC 1.1.1.47). Catalysed by glucose 1-dehydrogenase: gdhI (JYK04_07421).
- D-Glucono-1,5-lactone => D-Gluconic acid. D-Glucono-1,5-lactone + H2O <=> D-Gluconic acid (R01519, EC 3.1.1.17). Catalysed by gluconolactonase: gnl (JYK04_04278).
- Links beta-D-Glucose and D-Glucono-1,5-lactone. beta-D-Glucose + NADP+ <=> D-Glucono-1,5-lactone + NADPH + H+ (R01521, EC 1.1.1.47). Catalysed by glucose 1-dehydrogenase: gdhI.

Modules complete in this genome:
- Serine biosynthesis, glycerate-3P => serine (M00020)
- Citrate cycle, first carbon oxidation, oxaloacetate => 2-oxoglutarate (M00010)
- Citrate cycle, second carbon oxidation, 2-oxoglutarate => oxaloacetate (M00011)
- Glyoxylate cycle (M00012)
- Glycolysis, core module involving three-carbon compounds (M00002)
- Pentose phosphate pathway (Pentose phosphate cycle) (M00004)
- PRPP biosynthesis, ribose-5P => PRPP (M00005)
- Pentose phosphate pathway, oxidative phase, glucose-6P => ribulose-5P (M00006)
- Glycolysis (Embden-Meyerhof pathway), glucose => pyruvate (M00001)
- Pentose phosphate pathway, non-oxidative phase, fructose-6P => ribose-5P (M00007)
- Citrate cycle (TCA cycle, Krebs cycle) (M00009)
- Glycine cleavage system (M00621)
- Phosphate acetyltransferase-acetate kinase pathway, acetyl-CoA => acetate (M00579)
- CAM (Crassulacean acid metabolism), dark (M00168)
- Pyruvate oxidation, pyruvate => acetyl-CoA (M00307)
